# Biosynthesis of amino acids - Chloroflexus aggregans
KEGG pathway cag01230
Organism: Chloroflexus aggregans (Prokaryotes > Bacteria > Chloroflexota > Chloroflexus)
Genes are placed on KEGG's reference pathway by orthology. The organism may not use every step.
Class: Pathway map

Valine/isoleucine biosynthesis, pyruvate => valine / 2-oxobutanoate => isoleucine (module M00019, complete in this genome)
1) Pyruvate => (S)-2-Acetolactate. (S)-2-Acetolactate + CO2 <=> 2 Pyruvate (R00226, EC 2.2.1.6). Catalysed by acetolactate synthase I/II/III large subunit: Cagg_1240; acetolactate synthase I/III small subunit: Cagg_1241.
2) (S)-2-Acetolactate <=> 3-Hydroxy-3-methyl-2-oxobutanoic acid (R05071, EC 1.1.1.86). Catalysed by ketol-acid reductoisomerase: Cagg_1242.
3) 3-Hydroxy-3-methyl-2-oxobutanoic acid => (R)-2,3-Dihydroxy-3-methylbutanoate. (R)-2,3-Dihydroxy-3-methylbutanoate + NADP+ <=> 3-Hydroxy-3-methyl-2-oxobutanoic acid + NADPH + H+ (R04440, EC 1.1.1.86). Catalysed by ketol-acid reductoisomerase: Cagg_1242.
- Alternative to steps 2-3: (S)-2-Acetolactate => (R)-2,3-Dihydroxy-3-methylbutanoate. (R)-2,3-Dihydroxy-3-methylbutanoate + NADP+ <=> (S)-2-Acetolactate + NADPH + H+ (R04439, EC 1.1.1.86). Catalysed by ketol-acid reductoisomerase: Cagg_1242.
4) (R)-2,3-Dihydroxy-3-methylbutanoate => 3-Methyl-2-oxobutanoic acid. (R)-2,3-Dihydroxy-3-methylbutanoate <=> 3-Methyl-2-oxobutanoic acid + H2O (R04441, EC 4.2.1.9). Catalysed by dihydroxy-acid dehydratase: Cagg_1109.
5) 3-Methyl-2-oxobutanoic acid <=> L-Valine. Reaction R01214. No gene is listed for this step.
6) New starting compound: 2-Oxobutanoate => (S)-2-Aceto-2-hydroxybutanoate. Pyruvate + 2-Oxobutanoate <=> (S)-2-Aceto-2-hydroxybutanoate + CO2 (R08648, EC 2.2.1.6). Catalysed by acetolactate synthase I/II/III large subunit: Cagg_1240; acetolactate synthase I/III small subunit: Cagg_1241.
7) (S)-2-Aceto-2-hydroxybutanoate <=> (R)-3-Hydroxy-3-methyl-2-oxopentanoate (R05069, EC 1.1.1.86). Catalysed by ketol-acid reductoisomerase: Cagg_1242.
8) (R)-3-Hydroxy-3-methyl-2-oxopentanoate => (R)-2,3-Dihydroxy-3-methylpentanoate. (R)-2,3-Dihydroxy-3-methylpentanoate + NADP+ <=> (R)-3-Hydroxy-3-methyl-2-oxopentanoate + NADPH + H+ (R05068, EC 1.1.1.86). Catalysed by ketol-acid reductoisomerase: Cagg_1242.
9) (R)-2,3-Dihydroxy-3-methylpentanoate => (S)-3-Methyl-2-oxopentanoic acid. (R)-2,3-Dihydroxy-3-methylpentanoate <=> (S)-3-Methyl-2-oxopentanoic acid + H2O (R05070, EC 4.2.1.9). Catalysed by dihydroxy-acid dehydratase: Cagg_1109.
10) (S)-3-Methyl-2-oxopentanoic acid <=> L-Isoleucine. Reaction R02199. No gene is listed for this step.

Histidine biosynthesis, PRPP => histidine (module M00026, complete in this genome)
1) 5-Phospho-alpha-D-ribose 1-diphosphate => 1-(5-Phospho-D-ribosyl)-ATP. 1-(5-Phospho-D-ribosyl)-ATP + Diphosphate <=> ATP + 5-Phospho-alpha-D-ribose 1-diphosphate (R01071, EC 2.4.2.17). Catalysed by ATP phosphoribosyltransferase: Cagg_2185.
2) 1-(5-Phospho-D-ribosyl)-ATP => Phosphoribosyl-AMP. 1-(5-Phospho-D-ribosyl)-ATP + H2O <=> Phosphoribosyl-AMP + Diphosphate (R04035, EC 3.6.1.31). Catalysed by phosphoribosyl-AMP cyclohydrolase / phosphoribosyl-ATP pyrophosphohydrolase: Cagg_2676.
3) Phosphoribosyl-AMP => 5-(5-Phospho-D-ribosylaminoformimino)-1-(5-phosphoribosyl)-imidazole-4-carboxamide. Phosphoribosyl-AMP + H2O <=> 5-(5-Phospho-D-ribosylaminoformimino)-1-(5-phosphoribosyl)-imidazole-4-carboxamide (R04037, EC 3.5.4.19). Catalysed by phosphoribosyl-AMP cyclohydrolase / phosphoribosyl-ATP pyrophosphohydrolase: Cagg_2676.
4) 5-(5-Phospho-D-ribosylaminoformimino)-1-(5-phosphoribosyl)-imidazole-4-carboxamide <=> N-(5'-Phospho-D-1'-ribulosylformimino)-5-amino-1-(5''-phospho-D-ribosyl)-4-imidazolecarboxamide (R04640, EC 5.3.1.16). Catalysed by phosphoribosylformimino-5-aminoimidazole carboxamide ribotide isomerase: Cagg_3587.
5) N-(5'-Phospho-D-1'-ribulosylformimino)-5-amino-1-(5''-phospho-D-ribosyl)-4-imidazolecarboxamide => D-erythro-1-(Imidazol-4-yl)glycerol 3-phosphate. N-(5'-Phospho-D-1'-ribulosylformimino)-5-amino-1-(5''-phospho-D-ribosyl)-4-imidazolecarboxamide + L-Glutamine <=> D-erythro-1-(Imidazol-4-yl)glycerol 3-phosphate + 1-(5'-Phosphoribosyl)-5-amino-4-imidazolecarboxamide + L-Glutamate (R04558, EC 4.3.2.10). Catalysed by imidazole glycerol-phosphate synthase subunit HisF: Cagg_1886; imidazole glycerol-phosphate synthase subunit HisH: Cagg_3588.
6) D-erythro-1-(Imidazol-4-yl)glycerol 3-phosphate => 3-(Imidazol-4-yl)-2-oxopropyl phosphate. D-erythro-1-(Imidazol-4-yl)glycerol 3-phosphate <=> 3-(Imidazol-4-yl)-2-oxopropyl phosphate + H2O (R03457, EC 4.2.1.19). Catalysed by imidazoleglycerol-phosphate dehydratase: Cagg_2584.
7) 3-(Imidazol-4-yl)-2-oxopropyl phosphate => L-Histidinol phosphate. Reaction R03243. No gene is listed for this step.
8) L-Histidinol phosphate => L-Histidinol. L-Histidinol phosphate + H2O <=> L-Histidinol + Orthophosphate (R03013, EC 3.1.3.15). Catalysed by histidinol-phosphatase: Cagg_2586.
9) L-Histidinol => L-Histidinal. L-Histidinol + NAD+ <=> L-Histidinal + NADH + H+ (R03012, EC 1.1.1.23). Catalysed by histidinol dehydrogenase: Cagg_0934.
10) L-Histidinal => L-Histidine. L-Histidinal + H2O + NAD+ <=> L-Histidine + NADH + H+ (R01163, EC 1.1.1.23). Catalysed by histidinol dehydrogenase: Cagg_0934.

Tryptophan biosynthesis, chorismate => tryptophan (module M00023, complete in this genome)
1) Chorismate => Anthranilate. Chorismate + Ammonia <=> Anthranilate + Pyruvate + H2O (R00985, EC 4.1.3.27). Catalysed by anthranilate synthase component I: Cagg_2120; anthranilate synthase component II: Cagg_2749. Alternatively: Chorismate + L-Glutamine <=> Anthranilate + Pyruvate + L-Glutamate (R00986, EC 4.1.3.27). Catalysed by anthranilate synthase component I: Cagg_2120; anthranilate synthase component II: Cagg_2749.
2) Anthranilate => N-(5-Phospho-D-ribosyl)anthranilate. N-(5-Phospho-D-ribosyl)anthranilate + Diphosphate <=> Anthranilate + 5-Phospho-alpha-D-ribose 1-diphosphate (R01073, EC 2.4.2.18). Catalysed by anthranilate phosphoribosyltransferase: Cagg_2768.
3) N-(5-Phospho-D-ribosyl)anthranilate <=> 1-(2-Carboxyphenylamino)-1-deoxy-D-ribulose 5-phosphate (R03509, EC 5.3.1.24). Catalysed by phosphoribosylanthranilate isomerase: Cagg_3704.
4) 1-(2-Carboxyphenylamino)-1-deoxy-D-ribulose 5-phosphate => Indoleglycerol phosphate. 1-(2-Carboxyphenylamino)-1-deoxy-D-ribulose 5-phosphate <=> Indoleglycerol phosphate + CO2 + H2O (R03508, EC 4.1.1.48). Catalysed by indole-3-glycerol phosphate synthase: Cagg_2300.
5) Indoleglycerol phosphate => L-Tryptophan. L-Serine + Indoleglycerol phosphate <=> L-Tryptophan + D-Glyceraldehyde 3-phosphate + H2O (R02722, EC 4.2.1.20). Catalysed by tryptophan synthase alpha chain: Cagg_2808; tryptophan synthase beta chain: Cagg_3701; tryptophan synthase beta chain: Cagg_2123.

Ornithine biosynthesis, glutamate => ornithine (module M00028, complete in this genome)
1) L-Glutamate => N-Acetyl-L-glutamate. Acetyl-CoA + L-Glutamate <=> CoA + N-Acetyl-L-glutamate (R00259, EC 2.3.1.1). Catalysed by amino-acid N-acetyltransferase: Cagg_0263; glutamate N-acetyltransferase / amino-acid N-acetyltransferase: Cagg_0266.
2) N-Acetyl-L-glutamate => N-Acetyl-L-glutamate 5-phosphate. ATP + N-Acetyl-L-glutamate <=> ADP + N-Acetyl-L-glutamate 5-phosphate (R02649, EC 2.7.2.8). Catalysed by acetylglutamate kinase: Cagg_0350.
3) N-Acetyl-L-glutamate 5-phosphate => N-Acetyl-L-glutamate 5-semialdehyde. N-Acetyl-L-glutamate 5-semialdehyde + Orthophosphate + NADP+ <=> N-Acetyl-L-glutamate 5-phosphate + NADPH + H+ (R03443, EC 1.2.1.38). Catalysed by N-acetyl-gamma-glutamyl-phosphate reductase: Cagg_0273.
4) N-Acetyl-L-glutamate 5-semialdehyde => N-Acetylornithine. N-Acetylornithine + 2-Oxoglutarate <=> N-Acetyl-L-glutamate 5-semialdehyde + L-Glutamate (R02283, EC 2.6.1.11). Catalysed by acetylornithine/N-succinyldiaminopimelate aminotransferase: Cagg_1842.
5) N-Acetylornithine => L-Ornithine. N-Acetylornithine + H2O <=> Acetate + L-Ornithine (R00669, EC 3.5.1.16). Catalysed by acetylornithine deacetylase: Cagg_0025. Alternatively: N-Acetylornithine + L-Glutamate <=> L-Ornithine + N-Acetyl-L-glutamate (R02282, EC 2.3.1.35). Catalysed by glutamate N-acetyltransferase / amino-acid N-acetyltransferase: Cagg_0266.

Glycolysis, core module involving three-carbon compounds (module M00002, complete in this genome)
1) Glycerone phosphate <=> D-Glyceraldehyde 3-phosphate. D-Glyceraldehyde 3-phosphate <=> Glycerone phosphate (R01015, EC 5.3.1.1). Catalysed by triosephosphate isomerase (TIM): Cagg_0927.
2) D-Glyceraldehyde 3-phosphate <=> 3-Phospho-D-glyceroyl phosphate. D-Glyceraldehyde 3-phosphate + Orthophosphate + NAD+ <=> 3-Phospho-D-glyceroyl phosphate + NADH + H+ (R01061, EC 1.2.1.12). Catalysed by glyceraldehyde 3-phosphate dehydrogenase (phosphorylating): Cagg_3726.
3) 3-Phospho-D-glyceroyl phosphate <=> 3-Phospho-D-glycerate. ATP + 3-Phospho-D-glycerate <=> ADP + 3-Phospho-D-glyceroyl phosphate (R01512, EC 2.7.2.3). Catalysed by phosphoglycerate kinase: Cagg_0642.
4) 3-Phospho-D-glycerate <=> 2-Phospho-D-glycerate. 2-Phospho-D-glycerate <=> 3-Phospho-D-glycerate (R01518, EC 5.4.2.11, 5.4.2.12). Catalysed by 2,3-bisphosphoglycerate-dependent phosphoglycerate mutase: Cagg_0909; 2,3-bisphosphoglycerate-independent phosphoglycerate mutase: Cagg_1890.
5) 2-Phospho-D-glycerate <=> Phosphoenolpyruvate. 2-Phospho-D-glycerate <=> Phosphoenolpyruvate + H2O (R00658, EC 4.2.1.11). Catalysed by enolase 1/2/3: Cagg_3739.
6) Phosphoenolpyruvate => Pyruvate. ATP + Pyruvate <=> ADP + Phosphoenolpyruvate (R00200, EC 2.7.1.40). Catalysed by pyruvate kinase: Cagg_0312.

Lysine biosynthesis, mediated by LysW, 2-aminoadipate => lysine (module M00031, complete in this genome)
1) L-2-Aminoadipate => LysW-gamma-L-alpha-aminoadipate. L-2-Aminoadipate + alpha-Aminoadipate carrier protein LysW + ATP <=> LysW-gamma-L-alpha-aminoadipate + ADP + Orthophosphate (R09775, EC 6.3.2.43). Catalysed by [lysine-biosynthesis-protein LysW]---L-2-aminoadipate ligase: Cagg_3597.
2) LysW-gamma-L-alpha-aminoadipate => LysW-gamma-L-alpha-aminoadipyl 6-phosphate. LysW-gamma-L-alpha-aminoadipate + ATP <=> LysW-gamma-L-alpha-aminoadipyl 6-phosphate + ADP (R09776, EC 2.7.2.17). Catalysed by [amino group carrier protein]-L-2-aminoadipate/L-glutamate 6-kinase: Cagg_1877.
3) LysW-gamma-L-alpha-aminoadipyl 6-phosphate => LysW-gamma-L-alpha-aminoadipate 6-semialdehyde. LysW-gamma-L-alpha-aminoadipyl 6-phosphate + NADPH + H+ <=> LysW-gamma-L-alpha-aminoadipate 6-semialdehyde + NADP+ + Orthophosphate (R09777, EC 1.2.1.103). Catalysed by [amino group carrier protein]-6-phospho-L-2-aminoadipate/5-phospho-L-glutamate reductase: Cagg_3596.
4) LysW-gamma-L-alpha-aminoadipate 6-semialdehyde => LysW-gamma-L-lysine. LysW-gamma-L-alpha-aminoadipate 6-semialdehyde + L-Glutamate <=> LysW-gamma-L-lysine + 2-Oxoglutarate (R09778, EC 2.6.1.118). Catalysed by [amino-group carrier protein]-gamma-(L-lysyl/L-ornithyl)-L-glutamate aminotransferase: Cagg_0221.
5) LysW-gamma-L-lysine => L-Lysine. LysW-gamma-L-lysine + H2O <=> L-Lysine + alpha-Aminoadipate carrier protein LysW (R09779, EC 3.5.1.130). Catalysed by [amino group carrier protein]-lysine/ornithine hydrolase: Cagg_2180.

Lysine biosynthesis, 2-oxoglutarate => 2-oxoadipate (module M00433, complete in this genome)
1) 2-Oxoglutarate + Acetyl-CoA => (R)-2-Hydroxybutane-1,2,4-tricarboxylate. Acetyl-CoA + H2O + 2-Oxoglutarate <=> (R)-2-Hydroxybutane-1,2,4-tricarboxylate + CoA (R00271, EC 2.3.3.14). Catalysed by homocitrate synthase: Cagg_3603.
2) (R)-2-Hydroxybutane-1,2,4-tricarboxylate => (Z)-But-1-ene-1,2,4-tricarboxylate. (R)-2-Hydroxybutane-1,2,4-tricarboxylate <=> (Z)-But-1-ene-1,2,4-tricarboxylate + H2O (R03444, EC 4.2.1.114). Catalysed by methanogen homoaconitase large subunit: Cagg_3602; methanogen homoaconitase small subunit: Cagg_3601.
3) (Z)-But-1-ene-1,2,4-tricarboxylate => Homoisocitrate. Homoisocitrate <=> (Z)-But-1-ene-1,2,4-tricarboxylate + H2O (R04371, EC 4.2.1.114). Catalysed by methanogen homoaconitase large subunit: Cagg_3602; methanogen homoaconitase small subunit: Cagg_3601.
- Alternative to steps 2-3: (R)-2-Hydroxybutane-1,2,4-tricarboxylate <=> Homoisocitrate (R09720, EC 4.2.1.114). Catalysed by methanogen homoaconitase large subunit: Cagg_3602; methanogen homoaconitase small subunit: Cagg_3601.
4) Homoisocitrate => 2-Oxoadipate. Homoisocitrate + NAD+ <=> 2-Oxoadipate + CO2 + NADH + H+ (R01934, EC 1.1.1.87). Catalysed by homoisocitrate dehydrogenase: Cagg_3600.

Pentose phosphate pathway, non-oxidative phase, fructose-6P => ribose-5P (module M00007, complete in this genome)
1) D-Fructose 6-phosphate + D-Glyceraldehyde 3-phosphate <=> D-Erythrose 4-phosphate + D-Xylulose 5-phosphate (R01067, EC 2.2.1.1). Catalysed by transketolase: Cagg_1883.
2) D-Erythrose 4-phosphate + D-Fructose 6-phosphate <=> Sedoheptulose 7-phosphate + D-Glyceraldehyde 3-phosphate. Sedoheptulose 7-phosphate + D-Glyceraldehyde 3-phosphate <=> D-Erythrose 4-phosphate + D-Fructose 6-phosphate (R08575, EC 2.2.1.2). Catalysed by transaldolase: Cagg_0636.
3) Sedoheptulose 7-phosphate + D-Glyceraldehyde 3-phosphate <=> D-Ribose 5-phosphate + D-Xylulose 5-phosphate (R01641, EC 2.2.1.1). Catalysed by transketolase: Cagg_1883.
4) D-Xylulose 5-phosphate <=> D-Ribulose 5-phosphate. D-Ribulose 5-phosphate <=> D-Xylulose 5-phosphate (R01529, EC 5.1.3.1). Catalysed by ribulose-phosphate 3-epimerase: Cagg_0307.
5) D-Ribulose 5-phosphate <=> D-Ribose 5-phosphate. D-Ribose 5-phosphate <=> D-Ribulose 5-phosphate (R01056, EC 5.3.1.6). Catalysed by ribose 5-phosphate isomerase A: Cagg_0308; ribose 5-phosphate isomerase B: Cagg_0859.

Serine biosynthesis, glycerate-3P => serine (module M00020, complete in this genome)
1) 3-Phospho-D-glycerate <=> 3-Phosphonooxypyruvate. 3-Phospho-D-glycerate + NAD+ <=> 3-Phosphonooxypyruvate + NADH + H+ (R01513, EC 1.1.1.95). Catalysed by D-3-phosphoglycerate dehydrogenase / 2-oxoglutarate reductase: Cagg_3620.
2) 3-Phosphonooxypyruvate <=> O-Phospho-L-serine. O-Phospho-L-serine + 2-Oxoglutarate <=> 3-Phosphonooxypyruvate + L-Glutamate (R04173, EC 2.6.1.52). Catalysed by phosphoserine aminotransferase: Cagg_2443.
3) O-Phospho-L-serine => L-Serine. O-Phospho-L-serine + H2O <=> L-Serine + Orthophosphate (R00582, EC 3.1.3.3). Catalysed by phosphoserine phosphatase: Cagg_3375.

Citrate cycle, first carbon oxidation, oxaloacetate => 2-oxoglutarate (module M00010, complete in this genome)
1) Oxaloacetate + Acetyl-CoA => Citrate. Citrate + CoA <=> Acetyl-CoA + H2O + Oxaloacetate (R00351, EC 2.3.3.1). Catalysed by citrate synthase: Cagg_3738.
2) Citrate => Isocitrate. Citrate <=> cis-Aconitate + H2O (R01325, EC 4.2.1.3). Catalysed by aconitate hydratase: Cagg_3721. Then: Isocitrate <=> cis-Aconitate + H2O (R01900, EC 4.2.1.3). Catalysed by aconitate hydratase: Cagg_3721. Alternatively: Citrate <=> Isocitrate (R01324, EC 4.2.1.3). Catalysed by aconitate hydratase: Cagg_3721.
3) Isocitrate => 2-Oxoglutarate. Isocitrate + NADP+ <=> Oxalosuccinate + NADPH + H+ (R01899, EC 1.1.1.42). Catalysed by isocitrate dehydrogenase: Cagg_1050. Then: Oxalosuccinate <=> 2-Oxoglutarate + CO2 (R00268, EC 1.1.1.42). Catalysed by isocitrate dehydrogenase: Cagg_1050. Alternatively: Isocitrate + NADP+ <=> 2-Oxoglutarate + CO2 + NADPH + H+ (R00267, EC 1.1.1.42). Catalysed by isocitrate dehydrogenase: Cagg_1050.

Proline biosynthesis, glutamate => proline (module M00015, complete in this genome)
1) L-Glutamate => L-Glutamyl 5-phosphate. ATP + L-Glutamate <=> ADP + L-Glutamyl 5-phosphate (R00239, EC 2.7.2.11). Catalysed by glutamate 5-kinase: Cagg_2272.
2) L-Glutamyl 5-phosphate => L-Glutamate 5-semialdehyde. L-Glutamate 5-semialdehyde + Orthophosphate + NADP+ <=> L-Glutamyl 5-phosphate + NADPH + H+ (R03313, EC 1.2.1.41). Catalysed by glutamate-5-semialdehyde dehydrogenase: Cagg_3350.
3) L-Glutamate 5-semialdehyde => (S)-1-Pyrroline-5-carboxylate. L-Glutamate 5-semialdehyde <=> (S)-1-Pyrroline-5-carboxylate + H2O (R03314). Non-enzymatic.
4) (S)-1-Pyrroline-5-carboxylate => L-Proline. L-Proline + NADP+ <=> (S)-1-Pyrroline-5-carboxylate + NADPH + H+ (R01251, EC 1.5.1.2). Catalysed by pyrroline-5-carboxylate reductase: Cagg_2947.

Arginine biosynthesis, ornithine => arginine (module M00844, complete in this genome)
1) Carbamoyl phosphate + L-Ornithine => L-Citrulline. Carbamoyl phosphate + L-Ornithine <=> Orthophosphate + L-Citrulline (R01398, EC 2.1.3.3). Catalysed by ornithine carbamoyltransferase: Cagg_2339.
2) L-Citrulline + L-Aspartate => N-(L-Arginino)succinate. ATP + L-Citrulline + L-Aspartate <=> AMP + Diphosphate + N-(L-Arginino)succinate (R01954, EC 6.3.4.5). Catalysed by argininosuccinate synthase: Cagg_0414.
3) N-(L-Arginino)succinate => L-Arginine + Fumarate. N-(L-Arginino)succinate <=> Fumarate + L-Arginine (R01086, EC 4.3.2.1). Catalysed by argininosuccinate lyase: Cagg_0264.

Cysteine biosynthesis, serine => cysteine (module M00021, complete in this genome)
1) L-Serine => O-Acetyl-L-serine. L-Serine + Acetyl-CoA <=> O-Acetyl-L-serine + CoA (R00586, EC 2.3.1.30). Catalysed by serine O-acetyltransferase: Cagg_2375.
2) O-Acetyl-L-serine + Hydrogen sulfide => L-Cysteine. O-Acetyl-L-serine + Hydrogen sulfide <=> L-Cysteine + Acetate (R00897, EC 2.5.1.47). Catalysed by cysteine synthase: Cagg_2021.

Shikimate pathway, phosphoenolpyruvate + erythrose-4P => chorismate (module M00022, partly present)
1) Phosphoenolpyruvate + D-Erythrose 4-phosphate => 2-Dehydro-3-deoxy-D-arabino-heptonate 7-phosphate. Phosphoenolpyruvate + D-Erythrose 4-phosphate + H2O <=> 2-Dehydro-3-deoxy-D-arabino-heptonate 7-phosphate + Orthophosphate (R01826, EC 2.5.1.54). Catalysed by 3-deoxy-7-phosphoheptulonate synthase: Cagg_1819.
2) 2-Dehydro-3-deoxy-D-arabino-heptonate 7-phosphate => 3-Dehydroquinate. 2-Dehydro-3-deoxy-D-arabino-heptonate 7-phosphate <=> 3-Dehydroquinate + Orthophosphate (R03083, EC 4.2.3.4). Catalysed by 3-dehydroquinate synthase: Cagg_1562.
3) 3-Dehydroquinate => 3-Dehydroshikimate. 3-Dehydroquinate <=> 3-Dehydroshikimate + H2O (R03084, EC 4.2.1.10). Catalysed by 3-dehydroquinate dehydratase II: Cagg_3151.
4) 3-Dehydroshikimate => Shikimate. Reaction R02413. No gene is listed for this step.
5) Shikimate => Shikimate 3-phosphate. ATP + Shikimate <=> ADP + Shikimate 3-phosphate (R02412, EC 2.7.1.71). Catalysed by shikimate kinase: Cagg_0768.
6) Shikimate 3-phosphate => 5-O-(1-Carboxyvinyl)-3-phosphoshikimate. Phosphoenolpyruvate + Shikimate 3-phosphate <=> Orthophosphate + 5-O-(1-Carboxyvinyl)-3-phosphoshikimate (R03460, EC 2.5.1.19). Catalysed by 3-phosphoshikimate 1-carboxyvinyltransferase: Cagg_0117.
7) 5-O-(1-Carboxyvinyl)-3-phosphoshikimate => Chorismate. 5-O-(1-Carboxyvinyl)-3-phosphoshikimate <=> Chorismate + Orthophosphate (R01714, EC 4.2.3.5). Catalysed by chorismate synthase: Cagg_3801.

Lysine biosynthesis, succinyl-DAP pathway, aspartate => lysine (module M00016, partly present)
1) L-Aspartate => 4-Phospho-L-aspartate. ATP + L-Aspartate <=> ADP + 4-Phospho-L-aspartate (R00480, EC 2.7.2.4). Catalysed by aspartate kinase: Cagg_1820.
2) 4-Phospho-L-aspartate => L-Aspartate 4-semialdehyde. L-Aspartate 4-semialdehyde + Orthophosphate + NADP+ <=> 4-Phospho-L-aspartate + NADPH + H+ (R02291, EC 1.2.1.11). Catalysed by aspartate-semialdehyde dehydrogenase: Cagg_0148.
3) L-Aspartate 4-semialdehyde => (2S,4S)-4-Hydroxy-2,3,4,5-tetrahydrodipicolinate. L-Aspartate 4-semialdehyde + Pyruvate <=> (2S,4S)-4-Hydroxy-2,3,4,5-tetrahydrodipicolinate + H2O (R10147, EC 4.3.3.7). Catalysed by 4-hydroxy-tetrahydrodipicolinate synthase: Cagg_1818.
4) (2S,4S)-4-Hydroxy-2,3,4,5-tetrahydrodipicolinate => 2,3,4,5-Tetrahydrodipicolinate. Reaction R04198 or R04199. No gene is listed for this step.
5) 2,3,4,5-Tetrahydrodipicolinate => N-Succinyl-2-L-amino-6-oxoheptanedioate. Reaction R04365. No gene is listed for this step.
6) N-Succinyl-2-L-amino-6-oxoheptanedioate => N-Succinyl-LL-2,6-diaminoheptanedioate. N-Succinyl-LL-2,6-diaminoheptanedioate + 2-Oxoglutarate <=> N-Succinyl-2-L-amino-6-oxoheptanedioate + L-Glutamate (R04475, EC 2.6.1.17). Catalysed by acetylornithine/N-succinyldiaminopimelate aminotransferase: Cagg_1842.
7) N-Succinyl-LL-2,6-diaminoheptanedioate => LL-2,6-Diaminoheptanedioate. N-Succinyl-LL-2,6-diaminoheptanedioate + H2O <=> Succinate + LL-2,6-Diaminoheptanedioate (R02734, EC 3.5.1.18). Catalysed by succinyl-diaminopimelate desuccinylase: Cagg_1025.
8) LL-2,6-Diaminoheptanedioate => meso-2,6-Diaminoheptanedioate. Reaction R02735. No gene is listed for this step.
9) meso-2,6-Diaminoheptanedioate => L-Lysine. meso-2,6-Diaminoheptanedioate <=> L-Lysine + CO2 (R00451, EC 4.1.1.20). Catalysed by diaminopimelate decarboxylase: Cagg_3415.

Methionine biosynthesis, aspartate => homoserine => methionine (module M00017, partly present)
1) L-Aspartate => 4-Phospho-L-aspartate. Reaction R00480 (Cagg_1820), as in step 1 of module M00016.
2) 4-Phospho-L-aspartate => L-Aspartate 4-semialdehyde. Reaction R02291 (Cagg_0148), as in step 2 of module M00016.
3) L-Aspartate 4-semialdehyde => L-Homoserine. Reaction R01773 or R01775. No gene is listed for this step.
4) L-Homoserine => O-Succinyl-L-homoserine. Succinyl-CoA + L-Homoserine <=> CoA + O-Succinyl-L-homoserine (R01777, EC 2.3.1.46). Catalysed by homoserine O-acetyltransferase/O-succinyltransferase: Cagg_0969.
5) O-Succinyl-L-homoserine => L-Cystathionine. O-Succinyl-L-homoserine + L-Cysteine <=> L-Cystathionine + Succinate (R03260, EC 2.5.1.48). Catalysed by cystathionine gamma-synthase: Cagg_1948.
6) From the product of step 3: L-Homoserine => O-Phospho-L-homoserine. ATP + L-Homoserine <=> ADP + O-Phospho-L-homoserine (R01771, EC 2.7.1.39). Catalysed by homoserine kinase type II: Cagg_0714.
7) O-Phospho-L-homoserine => L-Cystathionine. Reaction R13363. No gene is listed for this step.
8) L-Cystathionine => L-Homocysteine. Reaction R01286. No gene is listed for this step.
9) L-Homocysteine => L-Methionine. 5-Methyltetrahydrofolate + L-Homocysteine <=> Tetrahydrofolate + L-Methionine (R00946, EC 2.1.1.13). Catalysed by 5-methyltetrahydrofolate--homocysteine methyltransferase: Cagg_0032.

Ornithine biosynthesis, mediated by LysW, glutamate => ornithine (module M00763, partly present)
1) L-Glutamate => LysW-L-glutamate. Reaction R10929. No gene is listed for this step.
2) LysW-L-glutamate => LysW-L-glutamyl 5-phosphate. LysW-L-glutamate + ATP <=> LysW-L-glutamyl 5-phosphate + ADP (R10930, EC 2.7.2.19). Catalysed by [amino group carrier protein]-L-2-aminoadipate/L-glutamate 6-kinase: Cagg_1877.
3) LysW-L-glutamyl 5-phosphate => LysW-L-glutamate 5-semialdehyde. LysW-L-glutamyl 5-phosphate + NADPH + H+ <=> LysW-L-glutamate 5-semialdehyde + NADP+ + Orthophosphate (R10931, EC 1.2.1.106). Catalysed by [amino group carrier protein]-6-phospho-L-2-aminoadipate/5-phospho-L-glutamate reductase: Cagg_3596.
4) LysW-L-glutamate 5-semialdehyde => LysW-L-ornithine. LysW-L-glutamate 5-semialdehyde + L-Glutamate <=> LysW-L-ornithine + 2-Oxoglutarate (R10932, EC 2.6.1.-). Catalysed by [amino-group carrier protein]-gamma-(L-lysyl/L-ornithyl)-L-glutamate aminotransferase: Cagg_0221.
5) LysW-L-ornithine => L-Ornithine. LysW-L-ornithine + H2O <=> L-Ornithine + alpha-Aminoadipate carrier protein LysW (R10933, EC 3.5.1.132). Catalysed by [amino group carrier protein]-lysine/ornithine hydrolase: Cagg_2180.

Phenylalanine biosynthesis, chorismate => phenylpyruvate => phenylalanine (module M00024, partly present)
1) Chorismate <=> Prephenate (R01715, EC 5.4.99.5). Catalysed by chorismate mutase: Cagg_2934.
2) Prephenate => Phenylpyruvate. Prephenate <=> Phenylpyruvate + H2O + CO2 (R01373, EC 4.2.1.51). Catalysed by prephenate dehydratase: Cagg_1244.
3) Phenylpyruvate => L-Phenylalanine. L-Phenylalanine + 2-Oxoglutarate <=> Phenylpyruvate + L-Glutamate (R00694, EC 2.6.1.1). Catalysed by aspartate aminotransferase: Cagg_3038.

Tyrosine biosynthesis, chorismate => HPP => tyrosine (module M00025, partly present)
1) Chorismate => Prephenate. Reaction R01715 (Cagg_2934), as in step 1 of module M00024.
2) Prephenate => 3-(4-Hydroxyphenyl)pyruvate. Prephenate + NAD+ <=> 3-(4-Hydroxyphenyl)pyruvate + CO2 + NADH + H+ (R01728, EC 1.3.1.12). Catalysed by prephenate dehydrogenase: Cagg_3803.
3) 3-(4-Hydroxyphenyl)pyruvate => L-Tyrosine. L-Tyrosine + 2-Oxoglutarate <=> 3-(4-Hydroxyphenyl)pyruvate + L-Glutamate (R00734, EC 2.6.1.1). Catalysed by aspartate aminotransferase: Cagg_3038.

Isoleucine biosynthesis, pyruvate => 2-oxobutanoate (module M00535, partly present)
1) Pyruvate => (R)-2-Methylmalate. Reaction R07399. No gene is listed for this step.
2) (R)-2-Methylmalate => 2-Methylmaleate. (R)-2-Methylmalate <=> 2-Methylmaleate + H2O (R03896, EC 4.2.1.35). Catalysed by 3-isopropylmalate/(R)-2-methylmalate dehydratase large subunit: Cagg_1245; 3-isopropylmalate/(R)-2-methylmalate dehydratase small subunit: Cagg_1246.
3) 2-Methylmaleate => D-erythro-3-Methylmalate. 2-Methylmaleate + H2O <=> D-erythro-3-Methylmalate (R03898, EC 4.2.1.35). Catalysed by 3-isopropylmalate/(R)-2-methylmalate dehydratase large subunit: Cagg_1245; 3-isopropylmalate/(R)-2-methylmalate dehydratase small subunit: Cagg_1246.
4) D-erythro-3-Methylmalate => 2-Oxobutanoate. 2-Oxobutanoate + CO2 + NADH + H+ <=> D-erythro-3-Methylmalate + NAD+ (R00994, EC 1.1.1.85). Catalysed by 3-isopropylmalate dehydrogenase: Cagg_0588.

Further reactions
- N-Acetyl-L-citrulline => L-Citrulline. N-Acetyl-L-citrulline + H2O <=> Acetate + L-Citrulline (R09107, EC 3.5.1.16). Catalysed by acetylornithine deacetylase: Cagg_0025.
- L-Methionine => S-Adenosyl-L-methionine. Orthophosphate + Diphosphate + S-Adenosyl-L-methionine <=> ATP + L-Methionine + H2O (R00177, EC 2.5.1.6). Catalysed by S-adenosylmethionine synthetase: Cagg_3549, Cagg_3565.
- L-Arginine => L-Ornithine + Urea. L-Arginine + H2O <=> L-Ornithine + Urea (R00551, EC 3.5.3.1). Catalysed by arginase: Cagg_0907.
- O-Phospho-L-homoserine => L-Threonine. O-Phospho-L-homoserine + H2O <=> L-Threonine + Orthophosphate (R01466, EC 4.2.3.1). Catalysed by threonine synthase: Cagg_1836.
- D-Fructose 6-phosphate <=> D-Fructose 1,6-bisphosphate. ATP + D-Fructose 6-phosphate <=> ADP + D-Fructose 1,6-bisphosphate (R00756, EC 2.7.1.11). Catalysed by 6-phosphofructokinase 1: Cagg_2702; ATP-dependent phosphofructokinase / diphosphate-dependent phosphofructokinase: Cagg_3643.
- L-Arogenate => L-Phenylalanine. L-Arogenate <=> L-Phenylalanine + H2O + CO2 (R00691, EC 4.2.1.51). Catalysed by prephenate dehydratase: Cagg_1244.
- 3-Methyl-2-oxobutanoic acid => alpha-Isopropylmalate. alpha-Isopropylmalate + CoA <=> Acetyl-CoA + 3-Methyl-2-oxobutanoic acid + H2O (R01213, EC 2.3.3.13). Catalysed by 2-isopropylmalate synthase: Cagg_1243.
- alpha-Isopropylmalate => (2R,3S)-3-Isopropylmalate. (2R,3S)-3-Isopropylmalate <=> alpha-Isopropylmalate (R10170, EC 4.2.1.33). Catalysed by 3-isopropylmalate/(R)-2-methylmalate dehydratase large subunit: Cagg_1245; 3-isopropylmalate/(R)-2-methylmalate dehydratase small subunit: Cagg_1246.
- (2R,3S)-3-Isopropylmalate => 4-Methyl-2-oxopentanoate. (2R,3S)-3-Isopropylmalate + NAD+ <=> 4-Methyl-2-oxopentanoate + CO2 + NADH + H+ (R10052, EC 1.1.1.85). Catalysed by 3-isopropylmalate dehydrogenase: Cagg_0588.
- L-Aspartate <=> Oxaloacetate. L-Aspartate + 2-Oxoglutarate <=> Oxaloacetate + L-Glutamate (R00355, EC 2.6.1.1). Catalysed by aspartate aminotransferase: Cagg_3038.
- L-Aspartate => L-Asparagine. ATP + L-Aspartate + L-Glutamine + H2O <=> AMP + Diphosphate + L-Asparagine + L-Glutamate (R00578, EC 6.3.5.4). Catalysed by asparagine synthase (glutamine-hydrolysing): Cagg_1962, Cagg_3428.
- L-Glutamate => L-Glutamine. ATP + L-Glutamate + Ammonia <=> ADP + Orthophosphate + L-Glutamine (R00253, EC 6.3.1.2). Catalysed by glutamine synthetase: Cagg_0422, Cagg_1793, Cagg_2657.
- L-Threonine <=> Glycine. L-Threonine <=> Glycine + Acetaldehyde (R00751, EC 4.1.2.48). Catalysed by threonine aldolase: Cagg_1282.
- Glycine <=> L-Serine. 5,10-Methylenetetrahydrofolate + Glycine + H2O <=> Tetrahydrofolate + L-Serine (R00945, EC 2.1.2.1). Catalysed by glycine hydroxymethyltransferase: Cagg_3468.
- (S)-1-Pyrroline-5-carboxylate => L-Proline. L-Proline + NAD+ <=> (S)-1-Pyrroline-5-carboxylate + NADH + H+ (R01248, EC 1.5.1.2). Catalysed by pyrroline-5-carboxylate reductase: Cagg_2947.
- O-Phospho-L-serine => L-Cysteine. O-Phospho-L-serine + Hydrogen sulfide <=> L-Cysteine + Orthophosphate (R07274, EC 2.5.1.47). Catalysed by cysteine synthase: Cagg_2021.
- L-Phenylalanine => L-Tyrosine. Tetrahydrobiopterin + L-Phenylalanine + Oxygen <=> Dihydrobiopterin + L-Tyrosine + H2O (R01795, EC 1.14.16.1). Catalysed by phenylalanine-4-hydroxylase: Cagg_0605.
- O-Acetyl-L-serine => S-Sulfo-L-cysteine. O-Acetyl-L-serine + Thiosulfate <=> S-Sulfo-L-cysteine + Acetate (R03132, EC 2.5.1.144). Catalysed by S-sulfo-L-cysteine synthase (O-acetyl-L-serine-dependent): Cagg_0952.
- L-Histidinol => L-Histidine. L-Histidinol + 2 NAD+ + H2O <=> L-Histidine + 2 NADH + 2 H+ (R01158, EC 1.1.1.23). Catalysed by histidinol dehydrogenase: Cagg_0934.

Modules complete in this genome
- Valine/isoleucine biosynthesis, pyruvate => valine / 2-oxobutanoate => isoleucine (M00019)
- Serine biosynthesis, glycerate-3P => serine (M00020)
- Cysteine biosynthesis, serine => cysteine (M00021)
- Tryptophan biosynthesis, chorismate => tryptophan (M00023)
- Histidine biosynthesis, PRPP => histidine (M00026)
- Ornithine biosynthesis, glutamate => ornithine (M00028)
- Lysine biosynthesis, mediated by LysW, 2-aminoadipate => lysine (M00031)
- Citrate cycle, first carbon oxidation, oxaloacetate => 2-oxoglutarate (M00010)
- Glycolysis, core module involving three-carbon compounds (M00002)
- Lysine biosynthesis, 2-oxoglutarate => 2-oxoadipate (M00433)
- Pentose phosphate pathway, non-oxidative phase, fructose-6P => ribose-5P (M00007)
- Proline biosynthesis, glutamate => proline (M00015)
- Isoleucine biosynthesis, threonine => 2-oxobutanoate => isoleucine (M00570)
- Leucine biosynthesis, 2-oxoisovalerate => 2-oxoisocaproate (M00432)
- Arginine biosynthesis, ornithine => arginine (M00844)
